One subsystem of AGORA2 Streptococcus agalactiae STIR CD 09, a genome-scale metabolic model of Streptococcus agalactiae STIR CD 09, version 2.01: 7 reactions and 1 gene.

- Fe2+ + Protoporphyrin -> 2 proton + Protoheme in the cytosol. Ferrochelatase, Cytosol, no gene assigned. MetaNetX MNXR70157.
- L-Glutamate 1-semialdehyde <-> 5-Amino-4-oxopentanoate in the cytosol. glutamate-1-semialdehyde aminotransferase (EC 5.4.3.8), no gene assigned. MetaNetX MNXR2422.
- 2 5-Amino-4-oxopentanoate -> 2 Water + proton + Porphobilinogen in the cytosol. Porphobilinogen Synthase (EC 4.2.1.24), no gene assigned. Rhea 24067; KEGG R00036; MetaNetX MNXR103095.
- Water + 4 Porphobilinogen -> Hydroxymethylbilane + 4 Ammonium in the cytosol. Hydroxymethylbilane Synthase (EC 2.5.1.61, 4.3.1.8), no gene assigned. Rhea 13188; KEGG R00084; MetaNetX MNXR100658.
- Hydroxymethylbilane -> Water + Uroporphyrinogen III in the cytosol. Uroporphyrinogen-Iii Synthase (EC 4.2.1.75), no gene assigned. KEGG R03165; MetaNetX MNXR105139.
- 4 proton + Uroporphyrinogen III -> 4 Carbon dioxide + Coproporphyrinogen III in the cytosol. Uroporphyrinogen Decarboxylase (Uroporphyrinogen Iii) (EC 4.1.1.37), no gene assigned. KEGG R03197; MetaNetX MNXR105140.
- Coproporphyrinogen III + 2 proton + O2 -> 2 Carbon dioxide + 2 Water + Protoporphyrinogen IX in the cytosol. Coproporphyrinogen Oxidase (O2 Required) (EC 1.3.3.3), encoded by SAG0122_RS110470. Rhea 18260; KEGG R03220; MetaNetX MNXR96880.

Subsystem: Heme synthesis